Tyrosine metabolism - Yersinia pestis Z176003
KEGG pathway ypz00350
Organism: Yersinia pestis Z176003 (Prokaryotes > Bacteria > Enterobacteria > Yersinia)
Genes are placed on KEGG's reference pathway by orthology. The organism may not use every step.
Class: Metabolism > Amino acid metabolism

## Homoprotocatechuate degradation, homoprotocatechuate => 2-oxohept-3-enedioate (module M00533, complete in this genome)
1. 3,4-Dihydroxyphenylacetate <=> 2-Hydroxy-5-carboxymethylmuconate semialdehyde. 3,4-Dihydroxyphenylacetate + Oxygen <=> 2-Hydroxy-5-carboxymethylmuconate semialdehyde (R03303, EC 1.13.11.15). Catalysed by 3,4-dihydroxyphenylacetate 2,3-dioxygenase: hpaD (YPZ3_1954).
2. 2-Hydroxy-5-carboxymethylmuconate semialdehyde <=> 5-Carboxymethyl-2-hydroxymuconate. 2-Hydroxy-5-carboxymethylmuconate semialdehyde + NAD+ + H2O <=> 5-Carboxymethyl-2-hydroxymuconate + NADH + H+ (R04418, EC 1.2.1.60). Catalysed by 5-carboxymethyl-2-hydroxymuconic-semialdehyde dehydrogenase: hpaE (YPZ3_1955).
3. 5-Carboxymethyl-2-hydroxymuconate <=> 5-Carboxy-2-oxohept-3-enedioate (R04379, EC 5.3.3.10). Catalysed by 5-carboxymethyl-2-hydroxymuconate isomerase: hpaF (YPZ3_1953).
4. 5-Carboxy-2-oxohept-3-enedioate => 2-Hydroxyhepta-2,4-dienedioate. 5-Carboxy-2-oxohept-3-enedioate <=> 2-Hydroxyhepta-2,4-dienedioate + CO2 (R04380, EC 4.1.1.68). Catalysed by 5-oxopent-3-ene-1,2,5-tricarboxylate decarboxylase / 2-hydroxyhepta-2,4-diene-1,7-dioate isomerase: YPZ3_1956, YPZ3_1957.
5. 2-Hydroxyhepta-2,4-dienedioate <=> 2-Oxohept-3-enedioate. 2-Oxohept-3-enedioate <=> 2-Hydroxyhepta-2,4-dienedioate (R04134, EC 5.3.3.-). Catalysed by 5-oxopent-3-ene-1,2,5-tricarboxylate decarboxylase / 2-hydroxyhepta-2,4-diene-1,7-dioate isomerase: YPZ3_1956, YPZ3_1957.

## Further reactions
  L-Tyrosine <=> 3-(4-Hydroxyphenyl)pyruvate. L-Tyrosine + 2-Oxoglutarate <=> 3-(4-Hydroxyphenyl)pyruvate + L-Glutamate (R00734, EC 2.6.1.1, 2.6.1.57, 2.6.1.9). Catalysed by aspartate aminotransferase: aspC (YPZ3_1287); histidinol-phosphate aminotransferase: hisC (YPZ3_1412); aromatic-amino-acid transaminase: tyrB (YPZ3_0277).
  3,4-Dihydroxy-L-phenylalanine => Dopamine. 3,4-Dihydroxy-L-phenylalanine <=> Dopamine + CO2 (R02080, EC 4.1.1.28). Catalysed by aromatic-L-amino-acid/L-tryptophan decarboxylase: YPZ3_1100.
  L-Tyrosine => Tyramine. L-Tyrosine <=> Tyramine + CO2 (R00736, EC 4.1.1.28). Catalysed by aromatic-L-amino-acid/L-tryptophan decarboxylase: YPZ3_1100.
  4-Hydroxyphenylacetate => 3,4-Dihydroxyphenylacetate. 4-Hydroxyphenylacetate + Oxygen + NADH + H+ <=> 3,4-Dihydroxyphenylacetate + NAD+ + H2O (R02698, EC 1.14.14.9). Catalysed by 4-hydroxyphenylacetate 3-monooxygenase: hpaB (YPZ3_1949); flavin reductase (NADH): hpaC (YPZ3_1948).
  2-Hydroxyhepta-2,4-dienedioate => 2,4-Dihydroxyhept-2-enedioate. 2-Hydroxyhepta-2,4-dienedioate + H2O <=> 2,4-Dihydroxyhept-2-enedioate (R06897, EC 4.2.1.-). Catalysed by 2-oxo-hept-3-ene-1,7-dioate hydratase: hpaH (YPZ3_1952).
  2,4-Dihydroxyhept-2-enedioate => Succinate semialdehyde. Succinate semialdehyde + Pyruvate <=> 2,4-Dihydroxyhept-2-enedioate (R01647, EC 4.1.2.52). Catalysed by 4-hydroxy-2-oxoheptanedioate aldolase: hpaI (YPZ3_1951).
  Succinate semialdehyde => Succinate. Succinate semialdehyde + NAD+ + H2O <=> Succinate + NADH + H+ (R00713, EC 1.2.1.16). Catalysed by succinate-semialdehyde dehydrogenase / glutarate-semialdehyde dehydrogenase: YPZ3_1179, gabD (YPZ3_3170).
  Succinate semialdehyde => Succinate. Succinate semialdehyde + NADP+ + H2O <=> Succinate + NADPH + H+ (R00714, EC 1.2.1.16, 1.2.1.79). Catalysed by succinate-semialdehyde dehydrogenase / glutarate-semialdehyde dehydrogenase: YPZ3_1179, gabD.
  2-Oxohept-3-enedioate => 2,4-Dihydroxyhept-2-enedioate. 2-Oxohept-3-enedioate + H2O <=> 2,4-Dihydroxyhept-2-enedioate (R04132, EC 4.2.1.-). Catalysed by 2-oxo-hept-3-ene-1,7-dioate hydratase: hpaH.
  3-Hydroxyphenylacetate => 3,4-Dihydroxyphenylacetate. 3-Hydroxyphenylacetate + Oxygen + NADH + H+ <=> 3,4-Dihydroxyphenylacetate + NAD+ + H2O (R03299, EC 1.14.14.9). Catalysed by 4-hydroxyphenylacetate 3-monooxygenase: hpaB; flavin reductase (NADH): hpaC.
  3,4-Dihydroxyphenylethyleneglycol <=> 3,4-Dihydroxymandelaldehyde. 3,4-Dihydroxyphenylethyleneglycol + NAD+ <=> 3,4-Dihydroxymandelaldehyde + NADH + H+ (R04880, EC 1.1.1.1). Catalysed by S-(hydroxymethyl)glutathione dehydrogenase / alcohol dehydrogenase: adhC (YPZ3_1369); acetaldehyde dehydrogenase / alcohol dehydrogenase: adhE (YPZ3_1666); alcohol dehydrogenase: YPZ3_0282.

## Modules complete in this genome
  Homoprotocatechuate degradation, homoprotocatechuate => 2-oxohept-3-enedioate (M00533)
